pyruvate fermentation to propanoate II (acrylate pathway) in an organism or community that the file does not name
Subsystem of filtered-Reactions.tbl (DriesClose/Validation-PaRMMoSaHN), a genome-scale metabolic model of an organism or community that the file does not name. It holds 4 reactions and 8 genes.

reaction | equation | compartment | EC | gene rule | PMID
rxn01056_c0: lactoyl-CoA:propanoate CoA-transferase | Propionate + Lactoyl-CoA ⇌ H+ + L-Lactate + Propionyl-CoA | cytosol | 2.8.3.1 | EGBHEG_14885 or EGBHEG_15225 | -
rxn00677_c0: Acetyl-CoA:propanoate CoA-transferase | Acetyl-CoA + Propionate ⇌ Acetate + Propionyl-CoA | cytosol | 2.8.3.1 | EGBHEG_14885 or EGBHEG_15225 | -
rxn03798_c0: rxn03798 | Acetate + Lactoyl-CoA ⇌ H+ + Acetyl-CoA + L-Lactate | cytosol | 2.8.3.1 | EGBHEG_14885 or EGBHEG_15225 | -
rxn90029_c0: acryloyl-CoA reductase | NADH + Acrylyl-CoA → NAD + Propionyl-CoA | cytosol | 1.3.1.95 | (EGBHEG_05740 or EGBHEG_14255 or EGBHEG_23540 or EGBHEG_23605) and (EGBHEG_14250 or EGBHEG_23545) | -

Genes: EGBHEG_14885, EGBHEG_15225, EGBHEG_05740, EGBHEG_14255, EGBHEG_23540, EGBHEG_23605, EGBHEG_14250, EGBHEG_23545